De Novo Triacylglycerol Biosynthesis TG(i-21:0/i-21:0/i-16:0) (SMP0111477, PW112520)

Organism: Bos taurus
Category: Metabolic

Summary:
A triglyceride (TG, triacylglycerol, TAG, or triacylglyceride) is an ester derived from glycerol and three fatty acids. Triglycerides are the main constituents of body fat in humans and other animals, as well as vegetable fat. They are also present in the blood to enable the bidirectional transference of adipose fat and blood glucose from the liver, and are a major component of human skin oils (Wikipedia). De novo biosynthesis of triglycerides is also known as the phosphatidic acid pathway, and it is mainly associated with the liver and adipose tissue. All membrane-localized enzymes are coloured dark green in the image. First, dihydroxyacetone phosphate (or glycerone phosphate) from glycolysis is used by the cytosolic enzyme glycerol-3-phosphate dehydrogenase [NAD(+)] to synthesize sn-glycerol 3-phosphate. Second, the mitochondrial outer membrane enzyme glycerol-3-phosphate acyltransferase esterifies an acyl-group to the sn-1 position of sn-glycerol 3-phosphate to form 1-acyl-sn-glycerol 3-phosphate (lysophosphatidic acid or LPA). The next three steps are localized to the endoplasmic reticulum membrane. The enzyme 1-acyl-sn-glycerol-3-phosphate acyltransferase converts LPA into phosphatidic acid (1,2-diacyl-sn-glycerol 3-phosphate) by esterifying an acyl-group to the sn-2 position of the glycerol backbone. Next, magnesium-dependent phosphatidate phosphatase catalyzes the conversion of phosphatidic acid into diacylglycerol. Last, the enzyme diacylglycerol O-acyltransferase synthesizes triacylglycerol from diacylglycerol and a fatty acyl-CoA.

Steps:
1. NADH + Dihydroxyacetone phosphate + Hydrogen Ion => NAD + Glycerol 3-phosphate; catalyst: Glycerol-3-phosphate dehydrogenase [NAD(+)], cytoplasmic (GPD1)
2. Isoheneicosanoyl-CoA + Glycerol 3-phosphate => Coenzyme A + LPA(i-21:0/0:0); catalyst: Dihydroxyacetone phosphate acyltransferase (GNPAT)
3. Transport: LPA(i-21:0/0:0) [Mitochondrial Outer Membrane] => LPA(i-21:0/0:0) [Endoplasmic Reticulum Membrane]
4. Isoheneicosanoyl-CoA + LPA(i-21:0/0:0) => Coenzyme A + PA(i-21:0/i-21:0); catalyst: 1-acyl-sn-glycerol-3-phosphate acyltransferase alpha (AGPAT1)
5. Water + PA(i-21:0/i-21:0) => DG(i-21:0/i-21:0/0:0) + Phosphate; catalyst: Lipin 1 (LPIN1)
6. Isohexadecanoyl-CoA + DG(i-21:0/i-21:0/0:0) => Coenzyme A + TG(i-21:0/i-21:0/i-16:0); catalyst: Diacylglycerol O-acyltransferase 1 (DGAT1)

Linked pathways:
Glycolysis via Dihydroxyacetone phosphate

Proteins:
Glycerol-3-phosphate dehydrogenase [NAD(+)], cytoplasmic (GPD1, Q5EA88); Dihydroxyacetone phosphate acyltransferase (GNPAT, A4IF87); Lipin 1 (LPIN1, E1BPE8); Diacylglycerol O-acyltransferase 1 (DGAT1, Q8MK44); 1-acyl-sn-glycerol-3-phosphate acyltransferase alpha (AGPAT1, Q95JH2)

Metabolites:
Coenzyme A; DG(i-21:0/i-21:0/0:0); Dihydroxyacetone phosphate; Glycerol 3-phosphate; Hydrogen Ion; Isoheneicosanoyl-CoA; Isohexadecanoyl-CoA; LPA(i-21:0/0:0); NAD; NADH; PA(i-21:0/i-21:0); Phosphate; TG(i-21:0/i-21:0/i-16:0); Water